GCF_964245125.1 (pascalaldo/bigg_models_data): PHAs Metabolism
Organism: an organism or community that the file does not name
4 reactions.
The model file names no subsystems; reactions are grouped by the subsystem or pathway that their identifiers have in BiGG, VMH, KEGG or MetaCyc, so a group may be only a fragment of its pathway.

- 3 Hydroxy 4Z decenic acid + ATP + CoA => 3 Hydroxy 4Z decenoyl CoA + AMP + Diphosphate in the cytosol. R 3 Hydroxyacid Acyl CoA Synthetase  C101, no gene assigned.
- 3 Hydroxy 4Z decenoyl CoA <=> 2 trans 4 cis decadienoyl CoA + H2O in the cytosol. 3 hydroxyacyl Coa dehydratase   R  3 hydroxy  4Z  decenyl CoA, no gene assigned.
- 3-Oxododecanoyl-CoA + H+ + NADPH <=> (R)-3-Hydroxydodecanoyl-CoA + NADP+ in the cytosol. R  Hydroxyacyl CoANADP oxidoreductase, no gene assigned.
- (R)-3-Hydroxydodecanoyl-CoA + H2O => 3 Hydroxydodecanoic acid + CoA + H+ in the cytosol. R hydroxy acyl CoA thioesterase  C120, no gene assigned.